A KEGG organism pathway
Organism: Lactiplantibacillus plantarum ST-III (Prokaryotes > Bacteria > Bacilli > Lactiplantibacillus)
Derived from the reference map by orthology, which does not show that the pathway is active here.

Reaction sequence 1
(1) ADP => dADP. dADP + Thioredoxin disulfide + H2O <=> Thioredoxin + ADP (R02017, EC 1.17.4.1). Catalysed by ribonucleoside-diphosphate reductase alpha chain: nrdE (LPST_C0527), LPST_P0042; ribonucleoside-diphosphate reductase beta chain: nrdF (LPST_C0526), LPST_P0040, LPST_P0041.
(2) dADP <=> dATP. ATP + dADP <=> ADP + dATP (R01137, EC 2.7.4.6). Catalysed by nucleoside-diphosphate kinase: ndk (LPST_C0196).
(3) New starting compound: GDP => dGDP. dGDP + Thioredoxin disulfide + H2O <=> GDP + Thioredoxin (R02019, EC 1.17.4.1). Catalysed by ribonucleoside-diphosphate reductase alpha chain: nrdE, LPST_P0042; ribonucleoside-diphosphate reductase beta chain: nrdF, LPST_P0040, LPST_P0041.
(4) dGDP <=> dGTP. ATP + dGDP <=> ADP + dGTP (R01857, EC 2.7.4.6). Catalysed by nucleoside-diphosphate kinase: ndk.
(5) New starting compound: CDP => dCDP. dCDP + Thioredoxin disulfide + H2O <=> Thioredoxin + CDP (R02024, EC 1.17.4.1). Catalysed by ribonucleoside-diphosphate reductase alpha chain: nrdE, LPST_P0042; ribonucleoside-diphosphate reductase beta chain: nrdF, LPST_P0040, LPST_P0041.
(6) dCDP <=> dCTP. ATP + dCDP <=> ADP + dCTP (R02326, EC 2.7.4.6). Catalysed by nucleoside-diphosphate kinase: ndk.
(7) New starting compound: UDP <=> dUDP. dUDP + Thioredoxin disulfide + H2O <=> Thioredoxin + UDP (R02018, EC 1.17.4.1). Catalysed by ribonucleoside-diphosphate reductase alpha chain: nrdE, LPST_P0042; ribonucleoside-diphosphate reductase beta chain: nrdF, LPST_P0040, LPST_P0041.
(8) dUDP <=> dUTP. ATP + dUDP <=> ADP + dUTP (R02331, EC 2.7.4.6). Catalysed by nucleoside-diphosphate kinase: ndk.

Reaction sequence 2
(1) UDP <=> dUDP. Reaction R02018 (nrdE, LPST_P0042, nrdF, LPST_P0040, LPST_P0041), as in step 7 of reaction sequence 1.
(2) dUDP <=> dUTP. Reaction R02331 (ndk), as in step 8 of reaction sequence 1.
(3) dUTP => dUMP. dUTP + H2O <=> dUMP + Diphosphate (R02100, EC 3.6.1.23). Catalysed by dUTP diphosphatase: dut (LPST_C0504).
(4) dUMP => dTMP. dUMP + 5,10-Methylenetetrahydrofolate <=> Dihydrofolate + dTMP (R02101, EC 2.1.1.45). Catalysed by thymidylate synthase: thyA (LPST_C1500).
(5) dTMP => dTDP. ATP + dTMP <=> ADP + dTDP (R02094, EC 2.7.4.9). Catalysed by dTMP kinase: tmk (LPST_C0534).
(6) dTDP <=> dTTP. ATP + dTDP <=> ADP + dTTP (R02093, EC 2.7.4.6). Catalysed by nucleoside-diphosphate kinase: ndk.

Reaction sequence 3
(1) IMP => Xanthosine 5'-phosphate. IMP + NAD+ + H2O <=> Xanthosine 5'-phosphate + NADH + H+ (R01130, EC 1.1.1.205). Catalysed by IMP dehydrogenase: guaC (LPST_C2629).
(2) Xanthosine 5'-phosphate => GMP. ATP + Xanthosine 5'-phosphate + Ammonia <=> AMP + Diphosphate + GMP (R01230, EC 6.3.5.2). Catalysed by GMP synthase (glutamine-hydrolysing): guaA (LPST_C0717). Alternatively: ATP + Xanthosine 5'-phosphate + L-Glutamine + H2O <=> AMP + Diphosphate + GMP + L-Glutamate (R01231, EC 6.3.5.2). Catalysed by GMP synthase (glutamine-hydrolysing): guaA.
(3) GMP <=> GDP. ATP + GMP <=> ADP + GDP (R00332, EC 2.7.4.8). Catalysed by guanylate kinase: gmk2 (LPST_C0679), gmk (LPST_C1277).
(4) GDP <=> GTP. ATP + GDP <=> ADP + GTP (R00330, EC 2.7.4.6). Catalysed by nucleoside-diphosphate kinase: ndk.

Reaction sequence 4
(1) UMP <=> UDP. ATP + UMP <=> ADP + UDP (R00158, EC 2.7.4.22). Catalysed by uridylate kinase: pyrH (LPST_C1643).
(2) UDP <=> UTP. ATP + UDP <=> ADP + UTP (R00156, EC 2.7.4.6). Catalysed by nucleoside-diphosphate kinase: ndk.
(3) UTP => CTP. ATP + UTP + Ammonia <=> ADP + Orthophosphate + CTP (R00571, EC 6.3.4.2). Catalysed by CTP synthase: pyrG (LPST_C0406). Alternatively: ATP + UTP + L-Glutamine + H2O <=> ADP + Orthophosphate + CTP + L-Glutamate (R00573, EC 6.3.4.2). Catalysed by CTP synthase: pyrG.
(4) CTP <=> CDP. ATP + CDP <=> ADP + CTP (R00570, EC 2.7.4.6). Catalysed by nucleoside-diphosphate kinase: ndk.

Reaction sequence 5
(1) IMP => N6-(1,2-Dicarboxyethyl)-AMP. GTP + IMP + L-Aspartate <=> GDP + Orthophosphate + N6-(1,2-Dicarboxyethyl)-AMP (R01135, EC 6.3.4.4). Catalysed by adenylosuccinate synthase: purA (LPST_C2693).
(2) N6-(1,2-Dicarboxyethyl)-AMP => AMP. N6-(1,2-Dicarboxyethyl)-AMP <=> Fumarate + AMP (R01083, EC 4.3.2.2). Catalysed by adenylosuccinate lyase: purB (LPST_C2692).
(3) AMP <=> ADP. ATP + AMP <=> 2 ADP (R00127, EC 2.7.4.3). Catalysed by adenylate kinase: adk (LPST_C0846).
(4) ADP <=> ATP. ATP + NDP <=> ADP + Nucleoside triphosphate (R00331, EC 2.7.4.6). Catalysed by nucleoside-diphosphate kinase: ndk.

Further reactions
- Adenine <=> AMP. AMP + Diphosphate <=> Adenine + 5-Phospho-alpha-D-ribose 1-diphosphate (R00190, EC 2.4.2.7). Catalysed by adenine phosphoribosyltransferase: apt (LPST_C1719).
- Adenine => Hypoxanthine. Adenine + H2O <=> Hypoxanthine + Ammonia (R01244, EC 3.5.4.2). Catalysed by adenine deaminase: adeC (LPST_C2740).
- Hypoxanthine => IMP. IMP + Diphosphate <=> Hypoxanthine + 5-Phospho-alpha-D-ribose 1-diphosphate (R01132, EC 2.4.2.8). Catalysed by hypoxanthine phosphoribosyltransferase: hprT (LPST_C0454).
- GMP => IMP. IMP + Ammonia + NADP+ <=> GMP + NADPH + H+ (R01134, EC 1.7.1.7). Catalysed by GMP reductase: guaC (LPST_C2694).
- Guanine => GMP. GMP + Diphosphate <=> Guanine + 5-Phospho-alpha-D-ribose 1-diphosphate (R01229, EC 2.4.2.22, 2.4.2.8). Catalysed by hypoxanthine phosphoribosyltransferase: hprT; xanthine phosphoribosyltransferase: xpt (LPST_C0913).
- dGMP <=> dGDP. ATP + dGMP <=> ADP + dGDP (R02090, EC 2.7.4.8). Catalysed by guanylate kinase: gmk2, gmk.
- Uracil => UMP. UMP + Diphosphate <=> Uracil + 5-Phospho-alpha-D-ribose 1-diphosphate (R00966, EC 2.4.2.9). Catalysed by uracil phosphoribosyltransferase: upp (LPST_C1974); pyrimidine operon attenuation protein / uracil phosphoribosyltransferase: pyrR2 (LPST_C1425), pyrR1 (LPST_C2224).
- Uridine => UMP. ATP + Uridine <=> ADP + UMP (R00964, EC 2.7.1.48). Catalysed by uridine kinase: udk (LPST_C1232).
- Uridine => UMP. GTP + Uridine <=> GDP + UMP (R00968, EC 2.7.1.48). Catalysed by uridine kinase: udk.
- Cytidine => CMP. ATP + Cytidine <=> ADP + CMP (R00513, EC 2.7.1.48). Catalysed by uridine kinase: udk.
- CMP <=> CDP. ATP + CMP <=> ADP + CDP (R00512, EC 2.7.4.25). Catalysed by CMP/dCMP kinase: cmk (LPST_C1511).
- Cytidine => CMP. GTP + Cytidine <=> GDP + CMP (R00517, EC 2.7.1.48). Catalysed by uridine kinase: udk.
- dCMP => dUMP. dCMP + H2O <=> dUMP + Ammonia (R01663, EC 3.5.4.12). Catalysed by dCMP deaminase: comEB (LPST_C1759).
- dUMP => dUDP. ATP + dUMP <=> ADP + dUDP (R02098, EC 2.7.4.9). Catalysed by dTMP kinase: tmk.
- Deoxyuridine => dUMP. ATP + Deoxyuridine <=> ADP + dUMP (R02099, EC 2.7.1.21). Catalysed by thymidine kinase: tdk (LPST_C1979).
- dCMP <=> dCDP. ATP + dCMP <=> ADP + dCDP (R01665, EC 2.7.4.25). Catalysed by CMP/dCMP kinase: cmk.
- Thymidine => dTMP. ATP + Thymidine <=> ADP + dTMP (R01567, EC 2.7.1.21). Catalysed by thymidine kinase: tdk.
- Xanthine => Xanthosine 5'-phosphate. Xanthosine 5'-phosphate + Diphosphate <=> Xanthine + 5-Phospho-alpha-D-ribose 1-diphosphate (R02142, EC 2.4.2.22, 2.4.2.8). Catalysed by hypoxanthine phosphoribosyltransferase: hprT; xanthine phosphoribosyltransferase: xpt.
- ATP => dATP. ATP + Formate <=> dATP + CO2 + H2O (R11634, EC 1.1.98.6). Catalysed by ribonucleoside-triphosphate reductase (formate): nrdD (LPST_C2415).
- GTP => dGTP. GTP + Formate <=> dGTP + CO2 + H2O (R11633, EC 1.1.98.6). Catalysed by ribonucleoside-triphosphate reductase (formate): nrdD.
- UTP => dUTP. UTP + Formate <=> dUTP + CO2 + H2O (R11635, EC 1.1.98.6). Catalysed by ribonucleoside-triphosphate reductase (formate): nrdD.
- CTP => dCTP. CTP + Formate <=> dCTP + CO2 + H2O (R11636, EC 1.1.98.6). Catalysed by ribonucleoside-triphosphate reductase (formate): nrdD.
- XTP => Xanthosine 5'-phosphate. XTP + H2O <=> Xanthosine 5'-phosphate + Diphosphate (R02720, EC 3.6.1.66). Catalysed by XTP/dITP diphosphohydrolase: xtp1 (LPST_C1879), xtp2 (LPST_C2715).
- dIDP <=> dITP. ATP + dIDP <=> ADP + dITP (R03530, EC 2.7.4.6). Catalysed by nucleoside-diphosphate kinase: ndk.
- dITP => 2'-Deoxyinosine 5'-phosphate. dITP + H2O <=> 2'-Deoxyinosine 5'-phosphate + Diphosphate (R03531, EC 3.6.1.66). Catalysed by XTP/dITP diphosphohydrolase: xtp1, xtp2.
- IDP <=> ITP. ATP + IDP <=> ADP + ITP (R00722, EC 2.7.4.6). Catalysed by nucleoside-diphosphate kinase: ndk.
- dAMP <=> dADP. ATP + dAMP <=> ADP + dADP (R01547, EC 2.7.4.3). Catalysed by adenylate kinase: adk.

Name of this pathway: Nucleotide metabolism - Lactiplantibacillus plantarum ST-III
KEGG pathway lps01232
Class: Pathway map

Modules complete in this genome
- Adenine ribonucleotide biosynthesis, IMP => ADP,ATP (M00049)
- Guanine ribonucleotide biosynthesis, IMP => GDP,GTP (M00050)
- Pyrimidine ribonucleotide biosynthesis, UMP => UDP/UTP,CDP/CTP (M00052)
- Deoxyribonucleotide biosynthesis, ADP/GDP/CDP/UDP => dATP/dGTP/dCTP/dUTP (M00053)
- Pyrimidine deoxyribonucleotide biosynthesis, UDP => dTTP (M00938)
